Glyoxylate and dicarboxylate metabolism in Coprococcus nov ERR2230098
Subsystem of AGORA2 Coprococcus nov ERR2230098, a genome-scale metabolic model of Coprococcus nov ERR2230098, version 2.01. It holds 10 reactions and 14 genes.

1. Formate Dehydrogenase, EC 1.2.1.2
   Formate + NAD+ → CO2 + NADH  (cytosol)
   Genes: ERR2230098.contigs.RAST.CDS.368

2. Phosphoglycolate Phosphatase, EC 3.1.3.18
   2-phosphonatoglycolate(3-) + H2O → glycolate + phosphate  (cytosol)
   Genes: ERR2230098.contigs.RAST.CDS.1878 or ERR2230098.contigs.RAST.CDS.1957

3. Glycolate oxidase, EC 1.1.3.15
   glycolate + O2 → glyoxylate + Hydrogen peroxide  (cytosol)
   Genes: unknown gene and (ERR2230098.contigs.RAST.CDS.2265 or ERR2230098.contigs.RAST.CDS.862)

4. Glyoxylate Oxidase
   glyoxylate + H2O + NAD+ → 2 H+ + NADH + oxalate(2-)  (cytosol)
   Genes: ERR2230098.contigs.RAST.CDS.1741

5. Glycolate oxidase, EC 1.1.3.15
   glycolate + Ubiquinone-8 → glyoxylate + Ubiquinol-8  (cytosol)
   Genes: unknown gene and (ERR2230098.contigs.RAST.CDS.862 or ERR2230098.contigs.RAST.CDS.2265) and unknown gene

6. Glycolate oxidase, EC 1.1.3.15
   glycolate + Menaquinone 8 → glyoxylate + Menaquinol 8  (cytosol)
   Genes: unknown genes and (ERR2230098.contigs.RAST.CDS.862 or ERR2230098.contigs.RAST.CDS.2265)

7. Glycolate oxidase, EC 1.1.3.15
   2-Demethylmenaquinone 8 + glycolate → 2-Demethylmenaquinol 8 + glyoxylate  (cytosol)
   Genes: unknown gene and (ERR2230098.contigs.RAST.CDS.862 or ERR2230098.contigs.RAST.CDS.2265) and unknown gene

8. L(+)-tartrate dehydratase, EC 4.2.1.32
   L-tartrate → H2O + Oxaloacetate  (cytosol)
   Genes: (ERR2230098.contigs.RAST.CDS.1121 or ERR2230098.contigs.RAST.CDS.3572 or ERR2230098.contigs.RAST.CDS.662) or (ERR2230098.contigs.RAST.CDS.663 or ERR2230098.contigs.RAST.CDS.3571 or ERR2230098.contigs.RAST.CDS.1120)

9. tartronate semialdehyde reductase irreversible
   2-Hydroxy-3-oxopropanoate + H+ + NADH → D-glycerate + NAD+  (cytosol)
   Genes: ERR2230098.contigs.RAST.CDS.1737 or ERR2230098.contigs.RAST.CDS.991

10. tartronate semialdehyde reductase, NADP, EC 1.1.1.60
   2-Hydroxy-3-oxopropanoate + H+ + NADPH ⇌ D-glycerate + NADP+  (cytosol)
   Genes: ERR2230098.contigs.RAST.CDS.1737 or ERR2230098.contigs.RAST.CDS.991